Terpenoid backbone biosynthesis in Bifidobacterium longum subsp longum 44B
Subsystem of AGORA2 Bifidobacterium longum subsp longum 44B, a genome-scale metabolic model of Bifidobacterium longum subsp longum 44B, version 2.01. It holds 15 reactions and 14 genes.

1. 1-deoxy-D-xylulose 5-phosphate synthase, EC 4.1.3.37
   Glyceraldehyde 3-phosphate + H+ + Pyruvate → CO2 + 1-deoxy-D-xylulose 5-phosphate  (cytosol)
   Genes: 1161743.3.484.peg
   MetaNetX MNXR55306

2. 1-deoxy-D-xylulose reductoisomerase, reversible, EC 1.1.1.267
   1-deoxy-D-xylulose 5-phosphate + H+ + NADPH ⇌ 2-C-methyl-D-erythritol 4-phosphate + NADP+  (cytosol)
   Genes: HMPREF1312_RS03275 or WP_007053294.1
   MetaNetX MNXR1818

3. 2-C-methyl-D-erythritol 4-phosphate cytidylyltransferase, EC 2.7.7.60
   2-C-methyl-D-erythritol 4-phosphate + CTP + H+ → 4-(cytidine 5-diphospho)-2-C-methyl-D-erythritol + Diphosphate  (cytosol)
   Genes: WP_007054792.1 or WP_007055853.1 or HMPREF1312_RS09580
   MetaNetX MNXR69431

4. 4-(cytidine 5-diphospho)-2-C-methyl-D-erythritol kinase, EC 2.7.1.148
   4-(cytidine 5-diphospho)-2-C-methyl-D-erythritol + ATP → 2-phospho-4-(cytidine 5-diphospho)-2-C-methyl-D-erythritol + ADP + H+  (cytosol)
   Genes: HMPREF1312_RS08790
   MetaNetX MNXR1102

5. 2-C-methyl-D-erythritol 2,4-cyclodiphosphate synthase, EC 4.6.1.12
   2-phospho-4-(cytidine 5-diphospho)-2-C-methyl-D-erythritol → 2-C-methyl-D-erythritol 2,4-cyclodiphosphate + CMP  (cytosol)
   Genes: HMPREF1312_RS01585 or WP_007053565.1
   MetaNetX MNXR3474

6. 2C-methyl-D-erythritol 2,4 cyclodiphosphate dehydratase, EC 1.17.7.1
   2-C-methyl-D-erythritol 2,4-cyclodiphosphate + NADH → 1-hydroxy-2-methyl-2-(E)-butenyl 4-diphosphate + H2O + NAD+  (cytosol)
   Genes: HMPREF1312_RS03280
   MetaNetX MNXR55700

7. 1-hydroxy-2-methyl-2-(E)-butenyl 4-diphosphate reductase (dmpp), EC 1.17.1.2
   1-hydroxy-2-methyl-2-(E)-butenyl 4-diphosphate + H+ + NADH → Dimethylallyl diphosphate + H2O + NAD+  (cytosol)
   Genes: WP_007054438.1 or HMPREF1312_RS05385
   MetaNetX MNXR68731

8. 4-hydroxy-3-methylbut-2-enyl diphosphate reductase (NADP), reversible, EC 1.17.1.2
   1-hydroxy-2-methyl-2-(E)-butenyl 4-diphosphate + H+ + NADPH ⇌ Dimethylallyl diphosphate + H2O + NADP+  (cytosol)
   Genes: HMPREF1312_RS05385 or WP_007054438.1
   MetaNetX MNXR71767

9. dimethylallyl-diphosphate:leachianone-G 2-dimethylallyltransferase
   Dimethylallyl diphosphate + Leachianone G ⇌ Diphosphate + Sophoraflavanone G  (cytosol)
   Genes: HMPREF1312_RS05155

10. dimethylallyl-diphosphate:naringenin 8-dimethylallyltransferase
   Dimethylallyl diphosphate + Naringenin ⇌ Flavaprenin + Diphosphate  (cytosol)
   Genes: HMPREF1312_RS02660

11. 1-hydroxy-2-methyl-2-(E)-butenyl 4-diphosphate reductase (ipdp), EC 1.17.1.2
   1-hydroxy-2-methyl-2-(E)-butenyl 4-diphosphate + H+ + NADH → H2O + Isopentenyl diphosphate + NAD+  (cytosol)
   Genes: HMPREF1312_RS05385 or WP_007054438.1
   MetaNetX MNXR55660

12. all-trans-Heptaprenyltransferase, EC 2.5.1.90
   all-trans-Heptaprenyl diphosphate + Isopentenyl diphosphate → all-trans-Octaprenyl diphosphate + Diphosphate  (cytosol)
   MetaNetX MNXR74518

13. trans-hexaprenyltranstransferase, EC 2.5.1.30
   all-trans-Hexaprenyl diphosphate + Isopentenyl diphosphate → all-trans-Heptaprenyl diphosphate + Diphosphate  (cytosol)
   MetaNetX MNXR69238

14. Hexaprenyl-pyrophosphate-synthase, EC 2.5.1.83
   Farnesyl diphosphate + 3 Isopentenyl diphosphate → all-trans-Hexaprenyl diphosphate + 3 Diphosphate  (cytosol)
   MetaNetX MNXR57406

15. isopentenyl-diphosphateNAD(P)+ oxidoreductase, EC 1.17.1.2
   1-hydroxy-2-methyl-2-(E)-butenyl 4-diphosphate + H+ + NADPH → H2O + Isopentenyl diphosphate + NADP+  (cytosol)
   Genes: HMPREF1312_RS05385 or WP_007054438.1
   MetaNetX MNXR57060